Fischerella-sp-NIES-3754 (paromita98/RECONSTRUCTION-OF-GENOME-SCALE-METABOLIC-MODEL): lipid IVA biosynthesis (P. putida)
Organism: an organism or community that the file does not name
6 reactions and 3 genes.

- UDP-N-acetylglucosamine + HMA => UDP-3-O-(beta-hydroxymyristoyl)-N-acetylglucosamine + ACP in the cytosol. (R)-3-Hydroxytetradecanoly-[acyl-carrier-protein]:UDP-N-acetyl-glucosamine 3-O-(3-hydroxytetradecanoyl)transferase (EC 2.3.1.129), encoded by NZ_AP017305_1_4416244_4416987.
- H2O + UDP-3-O-(beta-hydroxymyristoyl)-N-acetylglucosamine <=> Acetate + UDP-3-O-(beta-hydroxymyristoyl)-D-glucosamine in the cytosol. UDP-3-O-[(3R)-3-hydroxymyristoyl]-N-acetylglucosamine amidohydrolase (EC 3.5.1.108), encoded by NZ_AP017305_1_4414531_4415367.
- UDP-3-O-(beta-hydroxymyristoyl)-D-glucosamine + HMA => H+ + UDP-2,3-bis(3-hydroxytetradecanoyl)glucosamine + ACP in the cytosol. (3R)-3-hydroxymyristoyl-[acyl-carrier protein]:UDP-3-O-[(3R)-3-hydroxymyristoyl]-alpha-D-glucosamine N-acetyltransferase (EC 2.3.1.191), no gene assigned.
- H2O + UDP-2,3-bis(3-hydroxytetradecanoyl)glucosamine => 2 H+ + UMP + Lipid X in the cytosol. UDP-2,3-bis[(3R)-3-hydroxymyristoyl]-alpha-D-glucosamine 2,3-bis[(3R)-3-hydroxymyristoyl]-beta-D-glucosaminyl 1-phosphate phosphohydrolase (EC 3.6.1.54), no gene assigned.
- UDP-2,3-bis(3-hydroxytetradecanoyl)glucosamine + Lipid X <=> UDP + Lipid A disaccharide in the cytosol. UDP-2,3-bis(3-hydroxytetradecanoyl)glucosamine:2,3-bis-(3-hydroxytetradecanoyl)-alpha-D-glucosaminyl-1-phosphate 2,3-bis(3-hydroxytetradecanoyl)-glucosaminyltransferase (EC 2.4.1.182), encoded by NZ_AP017305_1_4417197_4418339.
- ATP + Lipid A disaccharide => H+ + ADP + Lipid IV(A) in the cytosol. ATP:2,3,2',3'-tetrakis(3-hydroxytetradecanoyl)-D-glucosaminyl-beta-D-1,6-glucosaminyl-alpha-phosphate 4-O'-phosphotransferase (EC 2.7.1.130), no gene assigned.